One subsystem of 84112.3 (emmamglass/PATHGENN), a genome-scale metabolic model of Eggerthella lenta: 10 reactions and 12 genes.
The model file names no subsystems; reactions are grouped by the subsystem or pathway that their identifiers have in BiGG, VMH, KEGG or MetaCyc, so a group may be only a fragment of its pathway.
Gene identifiers with a prefix, such as ele:Elen_0073, appear to be sequence matches in KEGG and can belong to other species.

- 5-Formyltetrahydrofolate + ATP => ADP + Phosphate + 5-10-Methenyltetrahydrofolate in the cytosol. 5-Formyltetrahydrofolate Cyclo-Ligase (EC 6.3.3.2), encoded by ele:Elen_0073.
- 2 H+ + Tetrahydrofolate + N-Formyl-GAR <=> 5-10-Methenyltetrahydrofolate + GAR + H2O in the cytosol. N2-Formyl-N1-(5-phospho-D-ribosyl)glycinamide formyltransferase (EC 2.1.2.2), encoded by apib:G8C43_00440 or ele:Elen_0726.
- 5-Formiminotetrahydrofolate + 2 H+ <=> NH3 + 5-10-Methenyltetrahydrofolate in the cytosol. 5-Formiminotetrahydrofolate ammonia-lyase (cyclizing) (EC 4.3.1.4), encoded by ttr:Tter_0694.
- H+ + 10-Formyltetrahydrofolate <=> H2O + 5-10-Methenyltetrahydrofolate in the cytosol. Methenyltetrahydrofolate Cyclohydrolase (EC 3.5.4.9), encoded by ele:Elen_2861.
- NADPH + 5-10-Methenyltetrahydrofolate <=> NADP + 5-10-Methylenetetrahydrofolate in the cytosol. Methylenetetrahydrofolate Dehydrogenase (Nadp+) (EC 1.5.1.5), encoded by ele:Elen_2861.
- NADH + H+ + 5-10-Methylenetetrahydrofolate <=> NAD + 5-Methyltetrahydrofolate in the cytosol. 5-Methyltetrahydrofolate:Nad+ Oxidoreductase (EC 1.5.1.20), encoded by bbar:RHAL1_02630 or gpa:GPA_07170.
- NADPH + H+ + 5-10-Methylenetetrahydrofolate <=> NADP + 5-Methyltetrahydrofolate in the cytosol. 5,10-methylenetetrahydrofolate reductase (FADH)-(NADP) (EC 1.5.1.20), encoded by bbar:RHAL1_02630 or gpa:GPA_07170.
- L-Glutamate + 5-Formyltetrahydrofolate => N-Formyl-L-glutamate + H+ + Tetrahydrofolate in the cytosol. 5-Formyltetrahydrofolate:L-glutamate N-formiminotransferase (EC 2.1.2.5), encoded by ttr:Tter_0694.
- 10-Formyltetrahydrofolate + L-Methionyl-tRNA <=> Tetrahydrofolate + N-Formylmethionyl-tRNA + H+ in the cytosol. 10-Formyltetrahydrofolate:L-methionyl-tRNA N-formyltransferase (EC 2.1.2.9), encoded by ele:Elen_1712 or srg:XF24_00311 or exm:U719_10860 or ean:Eab7_1776.
- ATP + Formate + Tetrahydrofolate <=> ADP + Phosphate + 10-Formyltetrahydrofolate in the cytosol. Formate--Tetrahydrofolate Ligase (EC 6.3.4.3), encoded by ele:Elen_2864.

Genes: ele:Elen_1712, srg:XF24_00311, exm:U719_10860, ean:Eab7_1776, apib:G8C43_00440, ele:Elen_0726, ele:Elen_0073, ttr:Tter_0694, ele:Elen_2864, bbar:RHAL1_02630, gpa:GPA_07170, ele:Elen_2861

Subsystem: One carbon pool by folate